One subsystem of Achromobacter xylosoxidans GCA_001299195.1 (cristalzucsd/Achromobacter_xylosoxidans), a genome-scale metabolic model of Achromobacter xylosoxidans: 4 reactions and 4 genes.
The model file names no subsystems; reactions are grouped by the subsystem or pathway that their identifiers have in BiGG, VMH, KEGG or MetaCyc, so a group may be only a fragment of its pathway.

reaction | equation | compartment | EC | gene rule | PMID
4 Hydroxyphenylpyruvateoxygen oxidoreductase | 3-(4-Hydroxyphenyl)pyruvate + O2 → CO2 + Homogentisate | cytoplasm | 1.13.11.27 | G_CUJ27839__46__1 [CUJ27839.1] | -
Homogentisateoxygen 1 2 oxidoreductase decyclizing | O2 + Homogentisate → H+ + 4 Maleylacetoacetate | cytoplasm | 1.13.11.5 | G_CUI95214__46__1 [CUI95214.1] or G_CUI95214__46__1 [CUI95214.1] | -
Maleylacetoacetate isomerase | 4 Maleylacetoacetate → 4 Fumarylacetoacetate | cytoplasm | 5.2.1.2 | G_CUJ21045__46__1 [CUJ21045.1] | -
Fumarylacetoacetase | H2O + 4 Fumarylacetoacetate → H+ + Acetoacetate + Fumarate | cytoplasm | 3.7.1.2 | G_CUI95232__46__1 [CUI95232.1] | -

Subsystem: Tyrosine metabolism